Cardiolipin Biosynthesis CL(15:0/a-15:0/19:0/22:0) (PW224088)

Organism: Homo sapiens
Category: Metabolic

Summary
Cardiolipin (CL) is an important component of the inner mitochondrial membrane where it constitutes about 20% of the total lipid composition. It is essential for the optimal function of numerous enzymes that are involved in mitochondrial energy metabolism (Wikipedia). Cardiolipin biosynthesis occurs mainly in the mitochondria, but there also exists an alternative synthesis route for CDP-diacylglycerol that takes place in the endoplasmic reticulum. This second route may supplement this pathway. All membrane-localized enzymes are coloured dark green in the image. First, dihydroxyacetone phosphate (or glycerone phosphate) from glycolysis is used by the cytosolic enzyme glycerol-3-phosphate dehydrogenase [NAD(+)] to synthesize sn-glycerol 3-phosphate. Second, the mitochondrial outer membrane enzyme glycerol-3-phosphate acyltransferase esterifies an acyl-group to the sn-1 position of sn-glycerol 3-phosphate to form 1-acyl-sn-glycerol 3-phosphate (lysophosphatidic acid or LPA). Third, the enzyme 1-acyl-sn-glycerol-3-phosphate acyltransferase converts LPA into phosphatidic acid (PA or 1,2-diacyl-sn-glycerol 3-phosphate) by esterifying an acyl-group to the sn-2 position of the glycerol backbone. PA is then transferred to the inner mitochondrial membrane to continue cardiolipin synthesis. Fourth, magnesium-dependent phosphatidate cytidylyltransferase catalyzes the conversion of PA into CDP-diacylglycerol. Fifth, CDP-diacylglycerol--glycerol-3-phosphate 3-phosphatidyltransferase synthesizes phosphatidylglycerophosphate (PGP). Sixth, phosphatidylglycerophosphatase and protein-tyrosine phosphatase dephosphorylates PGP to form phosphatidylglycerol (PG). Last, cardiolipin synthase catalyzes the synthesis of cardiolipin by transferring a phosphatidyl group from a second CDP-diacylglycerol to PG. It requires a divalent metal cation cofactor.

Reactions among these elements
1. Dihydroxyacetone phosphate + NADH => Glycerol 3-phosphate + NAD; catalysed by Glycerol-3-phosphate dehydrogenase [NAD(+)], cytoplasmic (GPD1)
2. CDP-DG(15:0/15:0) + Glycerol 3-phosphate => PGP(15:0/15:0) + Cytidine monophosphate; catalysed by CDP-diacylglycerol--glycerol-3-phosphate 3-phosphatidyltransferase, mitochondrial

Proteins
Glycerol-3-phosphate dehydrogenase [NAD(+)], cytoplasmic (GPD1, P21695); 1-Acyl-sn-glycerol-3-phosphate acyltransferase epsilon (AGPAT5, Q9NUQ2); Phosphatidate cytidylyltransferase 2 (CDS2, O95674); CDP-diacylglycerol--glycerol-3-phosphate 3-phosphatidyltransferase, mitochondrial (PGS1, Q32NB8); Phosphatidylglycerophosphatase and protein-tyrosine phosphatase 1 (PTPMT1, Q8WUK0); Cardiolipin synthase (CRLS1, Q9UJA2); Glycerol-3-phosphate acyltransferase

Genes in the diagram
GPAM

Metabolites
CDP-DG(15:0/15:0); Coenzyme A; Cytidine monophosphate; Cytidine triphosphate; Dihydroxyacetone phosphate; Glycerol 3-phosphate; Hydrogen Ion; LysoPA(15:0/0:0); NAD; NADH; Oleoyl-CoA; PA(15:0/15:0); PG(16:0/16:0); PGP(15:0/15:0); Phosphate; Pyrophosphate; Tetradecanoyl-CoA ; Water

References
PMID 16678169, PMID 21173190, PMID 22409430, PMID 18238778